Betalain biosynthesis in Methylobacterium sp. (strain 4-46)
Subsystem of Path2Models BMID000000141807, a genome-scale metabolic model of Methylobacterium sp. (strain 4-46). It holds 8 reactions and 4 genes.
The model assigns no subsystems; reactions are grouped by the KEGG pathway of their KEGG reaction, so a group may be only a fragment of its pathway. Arrows are two-way because the pipeline did not curate directions.

1. R08835
   H(+) + Miraxanthin-V + H2O ⇌ dopamine + Betalamic acid  (intracellular)

2. R08827
   H(+) + H2O + Dopaxanthin ⇌ Betalamic acid + L-dopa zwitterion  (intracellular)

3. R08821
   H2O + Betanidin ⇌ H(+) + Betalamic acid + leucodopachrome  (intracellular)

4. R08825
   H(+) + H2O + Portulacaxanthin II ⇌ Betalamic acid + L-tyrosine zwitterion  (intracellular)

5. L-Tyrosine,L-dopa:oxygen oxidoreductase, EC 1.10.3.1, 1.14.18.1
   L-dopa zwitterion + dioxygen + L-tyrosine zwitterion ⇌ L-dopaquinone zwitterion + H2O + L-dopa zwitterion  (intracellular)
   Genes: M446_5336

6. 3,4-Dihydroxy-L-phenylalanine carboxy-lyase, EC 4.1.1.25, 4.1.1.28
   H(+) + L-dopa zwitterion ⇌ CO(2) + dopamine  (intracellular)
   Genes: M446_1957 or MetaCyc_GI2I_1969_MONOMER

7. 1,2-Benzenediol:oxygen oxidoreductase, EC 1.10.3.1, 1.14.18.1
   dioxygen + 2 L-tyrosine zwitterion ⇌ 2 L-dopa zwitterion  (intracellular)
   Genes: M446_5336 or MetaCyc_GI2I_5394_MONOMER

8. R02962
   H(+) + leucodopachrome ⇌ L-dopaquinone zwitterion  (intracellular)

Genes: M446_1957, MetaCyc_GI2I_1969_MONOMER, M446_5336, MetaCyc_GI2I_5394_MONOMER